One subsystem of 2702.523 (emmamglass/bacterialvaginosis_interactions), a genome-scale metabolic model of Gardnerella vaginalis: 60 reactions and 55 genes.
The model file names no subsystems; reactions are grouped by the subsystem or pathway that their identifiers have in BiGG, VMH, KEGG or MetaCyc, so a group may be only a fragment of its pathway.
Identifiers like aba:Acid345_2395 are KEGG genes, often of other species, which seem to stand in for this genome's matching genes.

1. Adenylate Cyclase, Nucleus, EC 4.6.1.1
   ATP => PPi + cAMP + H+  (cytosol)
   Genes: aba:Acid345_2395 or teh:GKE56_07695 or arp:NIES39_A07050 or ter:Tery_3412

2. Guanylate Cyclase, Nucleus, EC 4.6.1.1, 4.6.1.2
   GTP => cGMP + PPi + H+  (cytosol)
   Genes: aba:Acid345_2395 or teh:GKE56_07695 or arp:NIES39_A07050 or ter:Tery_3412

3. Sulfate Adenylyltransferase, EC 2.7.7.4
   APS + PPi => Sulfate + ATP  (cytosol)
   Genes: azt:TSH58p_03810 or rpe:RPE_1761 or abq:ABAZ39_06030 or pmob:HG718_01310 or gak:X907_0578

4. Adenylylsulfate Kinase, EC 2.7.1.25
   ATP + APS <=> 3-phosphoadenylylsulfate + ADP + H+  (cytosol)
   Genes: azt:TSH58p_03810 or rpe:RPE_1761 or abq:ABAZ39_06030 or pmob:HG718_01310 or gak:X907_0578

5. 2'-Deoxyguanosine 5'-diphosphate:oxidized-thioredoxin, EC 1.17.4.1
   GDP + trdrd <=> dGDP + H2O + trdox  (cytosol)
   Genes: gvg:HMPREF0421_21332 or mev:Metev_0772 or gvg:HMPREF0421_21333

6. Dgmp Phosphotransferase, EC 2.7.4.12, 2.7.4.8
   ATP + H+ + dGMP <=> ADP + dGDP  (cytosol)
   Genes: gvg:HMPREF0421_20760

7. dATP:pyruvate O2-phosphotransferase, EC 2.7.1.40
   Phosphoenolpyruvate + H+ + dGDP <=> Pyruvate + dGTP  (cytosol)
   Genes: gvg:HMPREF0421_20976

8. GTP:pyruvate 2-O-phosphotransferase, EC 2.7.1.40
   GDP + Phosphoenolpyruvate + H+ <=> Pyruvate + GTP  (cytosol)
   Genes: gvg:HMPREF0421_20976

9. dATP:pyruvate 2-O-phosphotransferase, EC 2.7.1.40
   Phosphoenolpyruvate + H+ + dADP <=> dATP + Pyruvate  (cytosol)
   Genes: gvg:HMPREF0421_20976

10. 2'-Deoxyguanosine 5'-triphosphate diphosphohydrolase, EC 3.6.1.-, 3.6.1.19
   dGTP + H2O => dGMP + PPi + 2 H+  (cytosol)
   Genes: htq:FRZ44_51300 or hadh:FRZ61_49710 or gvh:HMPREF9231_1158 or cst:CLOST_0588

11. 2'-Deoxyguanosine 5'-monophosphate phosphohydrolase, EC 3.1.3.5
   H2O + dGMP => Phosphate + Deoxyguanosine  (cytosol)
   Genes: bih:BIP78_1623

12. dGTP triphosphohydrolase, EC 3.1.5.1
   H2O + dGTP <=> Deoxyguanosine + Triphosphate + H+  (cytosol)
   Genes: gvg:HMPREF0421_20910

13. 2'-Deoxyadenosine 5'-diphosphate:oxidized-thioredoxin, EC 1.17.4.1
   ADP + trdrd <=> dADP + H2O + trdox  (cytosol)
   Genes: gvg:HMPREF0421_21332 or mev:Metev_0772 or gvg:HMPREF0421_21333

14. Atp:Damp Phosphotransferase, EC 2.7.4.11, 2.7.4.3
   ATP + H+ + dAMP <=> ADP + dADP  (cytosol)
   Genes: gvg:HMPREF0421_21262

15. 2'-Deoxyinosine-5'-triphosphate pyrophosphohydrolase, EC 3.6.1.-, 3.6.1.19
   dITP + H2O => dIMP + PPi + 2 H+  (cytosol)
   Genes: htq:FRZ44_51300 or hadh:FRZ61_49710 or gvh:HMPREF9231_1158 or cst:CLOST_0588

16. GTP diphosphohydrolase (diphosphate-forming), EC 3.6.1.19, 3.6.1.8
   H2O + GTP => GMP + PPi + 2 H+  (cytosol)
   Genes: htq:FRZ44_51300 or hadh:FRZ61_49710 or gvh:HMPREF9231_1158 or cst:CLOST_0588

17. Guanylate Kinase, EC 2.7.4.8
   ATP + H+ + GMP <=> ADP + GDP  (cytosol)
   Genes: gvg:HMPREF0421_20760

18. 5'-AMP nucleotidase, EC 3.1.3.5
   H2O + GMP <=> Phosphate + Guanosine  (cytosol)
   Genes: bih:BIP78_1623

19. Guanosine ribohydrolase, EC 3.2.2.1
   Guanosine + H2O <=> Guanine + beta-D-Ribofuranose  (cytosol)
   Genes: tta:Theth_1215 or gvg:HMPREF0421_21146 or gvh:HMPREF9231_1032

20. Diphosphate 5-Phospho-Alpha-D-Ribosyltransferase, EC 2.4.2.22, 2.4.2.7, 2.4.2.8
   Guanine + PRPP => PPi + H+ + GMP  (cytosol)
   Genes: gvh:HMPREF9231_0433 or gvg:HMPREF0421_20854 or gvg:HMPREF0421_20441 or syf:Synpcc7942_2454

21. Inosinase, EC 3.2.2.1, 3.2.2.2
   Inosine + H2O <=> HYXN + beta-D-Ribofuranose  (cytosol)
   Genes: tta:Theth_1215 or gvg:HMPREF0421_21146 or gvh:HMPREF9231_1032

22. Hypoxanthine Phosphoribosyltransferase, EC 2.4.2.8
   PRPP + HYXN => PPi + H+ + IMP  (cytosol)
   Genes: gvg:HMPREF0421_20441

23. ADENYLOSUCCINATE-SYNTHASE-RXN, EC 6.3.4.4
   GTP + L-Aspartate + IMP => Adenylosuccinate + Phosphate + GDP + 2 H+  (cytosol)
   Genes: gvg:HMPREF0421_20055

24. 6-N-(1,2-dicarboxyethyl)AMP AMP-lyase, EC 4.3.2.2
   Adenylosuccinate <=> AMP + Fumarate  (cytosol)
   Genes: gvh:HMPREF9231_0908

25. 6-N-(1,2-Dicarboxyethyl)Amp Amp-Lyase, EC 4.3.2.2
   SAICAR <=> Fumarate + AICAR  (cytosol)
   Genes: gvh:HMPREF9231_0908

26. 10-Formyltetrahydrofolate:5'-phosphoribosyl-5-amino-4-, EC 2.1.2.3
   10-Formyltetrahydrofolate + AICAR <=> FAICAR + Tetrahydrofolate  (cytosol)
   Genes: gvh:HMPREF9231_0718

27. Phosphoribosylglycinamide Formyltransferase, EC 2.1.2.2
   10-Formyltetrahydrofolate + GAR <=> H+ + Tetrahydrofolate + N-Formyl-GAR  (cytosol)
   Genes: gvh:HMPREF9231_0696

28. Phosphoribosylformylglycinamidine Synthase, EC 6.3.5.3
   H2O + ATP + L-Glutamine + N-Formyl-GAR => ADP + Phosphate + L-Glutamate + H+ + 5'-Phosphoribosylformylglycinamidine  (cytosol)
   Genes: gvh:HMPREF9231_0694

29. Phosphoribosylformylglycinamidine Cyclo-Ligase, EC 6.3.3.1
   5'-Phosphoribosylformylglycinamidine + ATP <=> ADP + Phosphate + H+ + AIR  (cytosol)
   Genes: gvh:HMPREF9231_0692 or erm:EYR00_11420 or clt:CM240_2724 or ruk:A4V00_16220

30. 5-Amino-1-(5-Phospho-D-Ribosyl)Imidazole:Carbon-Dioxide Ligase (Adp-Forming), EC 6.3.4.18
   AIR + ATP + H2CO3 => 5-phosphoribosyl-5-carboxyaminoimidazole + ADP + Phosphate + 2 H+  (cytosol)
   Genes: gvg:HMPREF0421_20882

31. IMP 1,2-hydrolase (decyclizing), EC 2.1.2.3, 3.5.4.10
   FAICAR => H2O + IMP  (cytosol)
   Genes: gvh:HMPREF9231_0718

32. IMP dehydrogenase, EC 1.1.1.205
   H2O + NAD + IMP <=> NADH + H+ + XMP  (cytosol)
   Genes: gvg:HMPREF0421_20943 or gvh:HMPREF9231_0768

33. Xanthosine 5'-Phosphate Phosphohydrolase, EC 3.1.3.5
   H2O + XMP => Phosphate + Xanthosine  (cytosol)
   Genes: bih:BIP78_1623

34. RXN0-363, EC 3.2.2.1, 3.2.2.8
   Xanthosine + H2O <=> D-Ribose + XAN  (cytosol)
   Genes: tta:Theth_1215 or gvg:HMPREF0421_21146 or gvh:HMPREF9231_1032

35. Xmp:Pyrophosphate Phosphoribosyltransferase, EC 2.4.2.22, 2.4.2.8
   XAN + PRPP => PPi + H+ + XMP  (cytosol)
   Genes: gvh:HMPREF9231_0433 or gvg:HMPREF0421_20441

36. Gmp Synthetase, EC 6.3.4.1, 6.3.5.2
   ATP + NH3 + XMP => PPi + AMP + 3 H+ + GMP  (cytosol)
   Genes: gvh:HMPREF9231_0973

37. GMP synthase, EC 6.3.5.2
   H2O + ATP + L-Glutamine + XMP => PPi + AMP + L-Glutamate + 3 H+ + GMP  (cytosol)
   Genes: gvh:HMPREF9231_0973

38. 5'-AMP nucleotidase, EC 3.1.3.5, 3.1.3.99
   H2O + IMP <=> Phosphate + Inosine  (cytosol)
   Genes: bih:BIP78_1623

39. N-Ribosyladenine Ribohydrolase, EC 3.2.2.1, 3.2.2.7
   Adenosine + H2O <=> Adenine + beta-D-Ribofuranose  (cytosol)
   Genes: tta:Theth_1215 or gvg:HMPREF0421_21146 or gvh:HMPREF9231_1032

40. ADENPRIBOSYLTRAN-RXN, EC 2.4.2.7, 2.4.2.8
   PRPP + Adenine => PPi + AMP + H+  (cytosol)
   Genes: gvg:HMPREF0421_20854 or gvg:HMPREF0421_20441 or syf:Synpcc7942_2454

41. Amp Phosphoribohydrolase, EC 3.2.2.4
   H2O + AMP <=> alpha-D-Ribose 5-phosphate + Adenine  (cytosol)
   Genes: prag:EKN56_03970

42. Inosine 5'-triphosphate pyrophosphohydrolase, EC 3.6.1.-, 3.6.1.19, 3.6.1.8
   ITP + H2O => IMP + PPi + 2 H+  (cytosol)
   Genes: htq:FRZ44_51300 or hadh:FRZ61_49710 or gvh:HMPREF9231_1158 or cst:CLOST_0588

43. 1-(5'-Phosphoribosyl)-5-Amino-4-Imidazolecarboxamide:Pyrophosphate Phosphoribosyltransferase, EC 2.4.2.7
   5-Amino-4-imidazolecarboxyamide + PRPP => AICAR + PPi + H+  (cytosol)
   Genes: gvg:HMPREF0421_20854 or syf:Synpcc7942_2454

44. Gtp Diphosphokinase, EC 2.7.6.5
   ATP + GTP <=> AMP + 2 H+ + Guanosine 5'-triphosphate,3'-diphosphate  (cytosol)
   Genes: gvh:HMPREF9231_0928 or gvg:HMPREF0421_21112 or gvh:HMPREF9231_0300

45. Guanosine-5'-Triphosphate,3'-Diphosphate Pyrophosphatase, EC 3.6.1.11, 3.6.1.40
   Guanosine 5'-triphosphate,3'-diphosphate + H2O => Guanosine 3',5'-bis(diphosphate) + Phosphate + H+  (cytosol)
   Genes: gvg:HMPREF0421_20721

46. Guanosine-3',5'-bis(diphosphate) 3'-pyrophosphohydrolase, EC 3.1.7.2
   H2O + Guanosine 3',5'-bis(diphosphate) => PPi + GDP  (cytosol)
   Genes: gvh:HMPREF9231_0928

47. APS:ATP adenylyltransferase, EC 2.7.7.53
   ATP + APS => AppppA + Sulfate + H+  (cytosol)
   Genes: cef:CE0265

48. P1,P4-Bis(5'-Adenosyl)-Tetraphosphate Adenylohydrolase, EC 3.6.1.17, 3.6.1.61
   H2O + AppppA <=> ATP + AMP + H+  (cytosol)
   Genes: pas:Pars_2202

49. ADP:ATP adenylyltransferase, EC 2.7.7.53
   ATP + ADP => Phosphate + H+ + AppppA  (cytosol)
   Genes: cef:CE0265

50. 3.6.4.9-RXN, EC 3.6.1.15, 3.6.1.3, 3.6.1.5
   H2O + ATP => ADP + Phosphate + H+  (cytosol)
   Genes: cmq:B840_02390 or cki:Calkr_2296 or cben:EG339_12470

51. 5'-Nucleotidase, EC 3.1.3.5
   H2O + AMP => Phosphate + Adenosine  (cytosol)
   Genes: bih:BIP78_1623

52. 2'-Deoxyadenosine 5'-monophosphate phosphohydrolase, EC 3.1.3.5
   dAMP + H2O => Deoxyadenosine + Phosphate  (cytosol)
   Genes: bih:BIP78_1623

53. P1,P4-Bis(5'-nucleosyl)-tetraphosphate nucleotidohydrolase, EC 3.6.1.17
   XppppX + H2O => H+ + XMP + XTP  (cytosol)
   Genes: pas:Pars_2202

54. XTP pyrophosphohydrolase, EC 3.6.1.-, 3.6.1.19, 3.6.1.66
   XTP + H2O => XMP + PPi + 2 H+  (cytosol)
   Genes: htq:FRZ44_51300 or hadh:FRZ61_49710 or gvh:HMPREF9231_1158 or cst:CLOST_0588

55. Bis(5'-Nucleosyl)-Tetraphosphatase (Asymmetrical), EC 3.6.1.17
   GppppG + H2O => GTP + H+ + GMP  (cytosol)
   Genes: pas:Pars_2202

56. Glutamine Ribosylpyrophosphate 5-Phosphate Amidotransferase, EC 2.4.2.14
   H2O + L-Glutamine + PRPP => PPi + L-Glutamate + H+ + 5-Phosphoribosylamine  (cytosol)
   Genes: gvg:HMPREF0421_20875

57. Phosphoribosylglycinamide Synthetase, EC 6.3.4.13
   5-Phosphoribosylamine + ATP + Glycine => ADP + Phosphate + H+ + GAR  (cytosol)
   Genes: gvg:HMPREF0421_20877

58. Adenylokinase, EC 2.7.4.3
   ATP + AMP + H+ <=> 2 ADP  (cytosol)
   Genes: gvg:HMPREF0421_21262

59. 5-carboxyamino-1-(5-phospho-D-ribosyl)imidazole carboxymutase, EC 5.4.99.18
   5'-Phosphoribosyl-4-carboxy-5-aminoimidazole => H+ + 5-phosphoribosyl-5-carboxyaminoimidazole  (cytosol)
   Genes: gvg:HMPREF0421_20883

60. Phosphoribosylaminoimidazole-Succinocarboxamide Synthetase, EC 6.3.2.6
   ATP + L-Aspartate + 5'-Phosphoribosyl-4-carboxy-5-aminoimidazole => ADP + Phosphate + 2 H+ + SAICAR  (cytosol)
   Genes: gvh:HMPREF9231_0695

Genes: gvh:HMPREF9231_0696, aba:Acid345_2395, teh:GKE56_07695, arp:NIES39_A07050, ter:Tery_3412, azt:TSH58p_03810, rpe:RPE_1761, abq:ABAZ39_06030, pmob:HG718_01310, gak:X907_0578, gvg:HMPREF0421_21332, mev:Metev_0772, gvg:HMPREF0421_21333, gvg:HMPREF0421_20721, htq:FRZ44_51300, hadh:FRZ61_49710, gvh:HMPREF9231_1158, cst:CLOST_0588, gvh:HMPREF9231_0433, gvg:HMPREF0421_20441, gvg:HMPREF0421_20854, syf:Synpcc7942_2454, gvg:HMPREF0421_20055, gvg:HMPREF0421_20943, gvh:HMPREF9231_0768, gvg:HMPREF0421_20882, prag:EKN56_03970, gvh:HMPREF9231_0928, gvg:HMPREF0421_21112, gvh:HMPREF9231_0300, gvh:HMPREF9231_0692, erm:EYR00_11420, clt:CM240_2724, ruk:A4V00_16220, cef:CE0265, tta:Theth_1215, gvg:HMPREF0421_21146, gvh:HMPREF9231_1032, gvg:HMPREF0421_20910, gvg:HMPREF0421_20760, cmq:B840_02390, cki:Calkr_2296, cben:EG339_12470, gvg:HMPREF0421_20877, bih:BIP78_1623, pas:Pars_2202, gvh:HMPREF9231_0694, gvg:HMPREF0421_20875, gvh:HMPREF9231_0973, gvg:HMPREF0421_21262, gvh:HMPREF9231_0718, gvh:HMPREF9231_0908, gvg:HMPREF0421_20883, gvg:HMPREF0421_20976, gvh:HMPREF9231_0695

Subsystem: Purine metabolism